One subsystem of ArabidopsisCoreModel (emilpaulitz/PCM), a genome-scale metabolic model of Arabidopsis thaliana: 1 reaction.

Boundary reactions, chloroplast, closed by default: C25-Allenic-apo-aldehyde.

Subsystem: export,ABA precursors